A KEGG organism pathway
Organism: Xanthomonas campestris pv. campestris B100 (Prokaryotes > Bacteria > other Gammaproteobacteria > Xanthomonas)
Projected from a reference pathway through KEGG orthologs, so not all of it need apply to this organism.

Interactions and regulation (reference wiring, genes placed by orthology)
- C18G peptide activates xcc-b100_4129 [phoQ].
- xcc-b100_4129 [phoQ] activates xcc-b100_4130 [phoP].
- acrA2 group (acrA2, toxG, xcc-b100_1479 [acrA], xcc-b100_2034 [acrA]) binds toxH/xcc-b100_1804 [acrB]/xcc-b100_1480 [acrB].
- The complex of acrA2 group + toxH/xcc-b100_1804 [acrB]/xcc-b100_1480 [acrB] binds raxC.
- lpxA activates KDO2-lipid A.

Genes
- xcc-b100_4129: Two-component system sensor protein [K07637; EC 2.7.13.3]
- xcc-b100_4130: two-component system regulatory protein [K07660]
- xcc-b100_3224: Putative membrane-associated hydrolase [K03760; EC 2.7.8.43]
- xcc-b100_1879: exported putative N-acetylmuramoyl-L-alanine amidase [K01448; EC 3.5.1.28]
- amiC2 (xcc-b100_2499): exported N-acetylmuramoyl-L-alanine amidase [K01448; EC 3.5.1.28]
- xcc-b100_3034: Periplasmic serine protease MucD [K04771; EC 3.4.21.107]
- dsbA1 (xcc-b100_0797): exported thiol:disulfide interchange protein [K03673; EC 1.8.4.15]
- dsbA2 (xcc-b100_0798): exported thiol:disulfide interchange protein [K03673; EC 1.8.4.15]
- xcc-b100_1479: membrane fusion subunit of an RND superfamily export system [K03585]
- acrA2 (xcc-b100_1805): putative HlyD family secretion protein [K03585]
- toxG (xcc-b100_1007): putative RND superfamily phytotoxin exporter periplasmic subunit [K03585]
- xcc-b100_2034: RND superfamily multidrug resistance protein [K03585]
- xcc-b100_1804: RND superfamily protein [K18138]
- toxH (xcc-b100_1008): putative RND superfamily phytotoxin exporter [K18138]
- xcc-b100_1480: RND superfamily export protein [K18138]
- raxC (xcc-b100_0860): type I secretion system outer membrane protein [K12340]
- lpxA (xcc-b100_2935): UDP-N-acetylglucosamine acyltransferase [K00677; EC 2.3.1.129]
- xcc-b100_2974: Putative membrane protein [K14205; EC 2.3.2.3]

Name of this pathway: Cationic antimicrobial peptide (CAMP) resistance - Xanthomonas campestris pv. campestris B100
KEGG pathway xca01503
Class: Human Diseases > Drug resistance: antimicrobial

Cationic antimicrobial peptides (CAMPs) play an important role in host defense against microbial infection and are key components of the innate immune response. These are found among all classes of life ranging from prokaryotes to humans. In addition to the natural peptides, thousands of synthetic variants have been produced. CAMPs weaken the integrity of the bacterial inner and outer membranes and subsequently kill bacterial cells. On the other hand, bacteria have developed a number of mechanisms against CAMPs. These resistance mechanisms include decreased affinity to CAMPs by substitution of anionic cell surface constituents with cationic molecules; biosynthesis and crosslinking of cell envelope components; external trapping mechanisms that bind or neutralize the CAMPs by direct secretion of proteins, or the release of CAMPs binding molecules from the host cell surface; membrane efflux pumps; and production of peptidases.
